Path2Models BMID000000140361: Folate biosynthesis
Organism: Leptospira interrogans serogroup Icterohaemorrhagiae serovar copenhageni (strain Fiocruz L1-130)
22 reactions and 18 genes.
The model assigns no subsystems; reactions are grouped by the KEGG pathway of their KEGG reaction, so a group may be only a fragment of its pathway. Arrows are two-way because the pipeline did not curate directions.

- chorismate(2-) + L-glutamine zwitterion <=> 4-amino-4-deoxychorismate(1-) + L-glutamate in the intracellular. chorismate:L-glutamine aminotransferase (EC 2.6.1.85), encoded by pabB [LIC10098] or MetaCyc_GHQI_98_MONOMER or MetaCyc_GHQI_589_MONOMER. KEGG R01716.
- H(+) + pyruvate + 4-aminobenzoate <=> 4-amino-4-deoxychorismate(1-) in the intracellular. 4-amino-4-deoxychorismate pyruvate-lyase (EC 4.1.3.38), encoded by pabB [LIC10098] or MetaCyc_GHQI_98_MONOMER. KEGG R05553.
- Tetrahydrofolyl-[Glu](n) + ATP + L-glutamate <=> Tetrahydrofolyl-[Glu](n) + ADP + phosphate in the intracellular. Tetrahydrofolyl-[Glu](n):L-glutamate gamma-ligase (ADP-forming) (EC 6.3.2.17), encoded by LIC_RS15175 [LIC12950]. KEGG R04241.
- ATP + (6S)-5,6,7,8-tetrahydrofolate + L-glutamate <=> a tetrahydrofolate-glutamate + ADP + phosphate in the intracellular. Tetrahydrofolate:L-glutamate gamma-ligase (ADP-forming) (EC 6.3.2.17), encoded by LIC_RS15175 [LIC12950]. KEGG R00942.
- H(+) + dihydrofolate(2-) + ADP + phosphate <=> ATP + L-glutamate + 7,8-dihydropteroate in the intracellular. 7,8-dihydropteroate:L-glutamate ligase (ADP-forming) (EC 6.3.2.12, 6.3.2.17), encoded by LIC_RS15175 [LIC12950] or MetaCyc_GHQI_2941_MONOMER. KEGG R02237.
- 2-Amino-4-hydroxy-6-hydroxymethyl-7,8-dihydropteridine diphosphate + 4-aminobenzoate <=> diphosphate(3-) + 7,8-dihydropteroate in the intracellular. 2-amino-4-hydroxy-6-hydroxymethyl-7,8-dihydropteridine-diphosphate:4-aminobenzoate 2-amino-4-hydroxydihydropteridine-6-methenyltransferase (EC 2.5.1.15), encoded by folP [LIC10051] or MetaCyc_GHQI_51_MONOMER. KEGG R03067.
- H2O + 7,8-dihydropteroate <=> 4-aminobenzoate + 2-amino-6-(hydroxymethyl)-7,8-dihydropteridin-4-ol in the intracellular. 2-amino-4-hydroxy-6-hydroxymethyl-7,8-dihydropteridine:4-aminobenzoate 2-amino-4-hydroxydihydropteridine-6-methenyltransferase (EC 2.5.1.15), encoded by folP [LIC10051]. KEGG R03066.
- H(+) + 2-Amino-4-hydroxy-6-hydroxymethyl-7,8-dihydropteridine diphosphate + AMP <=> ATP + 2-amino-6-(hydroxymethyl)-7,8-dihydropteridin-4-ol in the intracellular. ATP:2-amino-4-hydroxy-6-hydroxymethyl-7,8-dihydropteridine 6'-pyrophosphotransferase (EC 2.7.6.3), encoded by folK [LIC13164] or MetaCyc_GHQI_3155_MONOMER. KEGG R03503.
- 7,8-dihydroneopterin <=> glycolaldehyde + 2-amino-6-(hydroxymethyl)-7,8-dihydropteridin-4-ol in the intracellular. 2-amino-4-hydroxy-6-(D-erythro-1,2,3-trihydroxypropyl)-7,8-dihydropteridine glycolaldehyde-lyase (EC 4.1.2.25), encoded by MetaCyc_GHQI_3155_MONOMER. KEGG R03504.
- H2O + 7,8-dihydroneopterin 3'-triphosphate(4-) <=> H(+) + diphosphate(3-) + 7,8-dihydroneopterin 3'-phosphate(2-) in the intracellular. R04638 (EC 3.6.1.-, 3.6.1.n4), no gene assigned. KEGG R04638.
- phosphate + 7,8-dihydroneopterin <=> 7,8-dihydroneopterin 3'-phosphate(2-) + H2O in the intracellular. R04621 (EC 3.6.1.-), no gene assigned. KEGG R04621.
- H(+) + H2O + GTP <=> Formamidopyrimidine nucleoside triphosphate in the intracellular. GTP 8,9-hydrolase (EC 3.5.4.16), encoded by folE [LIC13405]. KEGG R00428.
- H2O + Formamidopyrimidine nucleoside triphosphate <=> 2 H(+) + formate + triaminopyrimidine triphosphate in the intracellular. formamidopyrimidine nucleoside triphosphate amidohydrolase (EC 3.5.4.16), encoded by folE [LIC13405]. KEGG R05046.
- H(+) + triaminopyrimidine triphosphate <=> 2,5-Diamino-6-(5'-triphosphoryl-3',4'-trihydroxy-2'-oxopentyl)- amino-4-oxopyrimidine in the intracellular. 2,5-Diaminopyrimidine nucleoside triphosphate mutase (EC 3.5.4.16), encoded by folE [LIC13405]. KEGG R05048.
- H(+) + H2O + 7,8-dihydroneopterin 3'-triphosphate(4-) <=> 2,5-Diamino-6-(5'-triphosphoryl-3',4'-trihydroxy-2'-oxopentyl)- amino-4-oxopyrimidine in the intracellular. 2-Amino-4-hydroxy-6-(erythro-1,2,3-trihydroxypropyl) dihydropteridine triphosphate hydrolase (EC 3.5.4.16), encoded by folE [LIC13405]. KEGG R04639.
- H(+) + H2O + 7-cyano-7-deazaguanine + ADP + phosphate <=> NH4(+) + ATP + 7-carboxy-7-deazaguanine in the intracellular. 7-carboxy-7-carbaguanine:ammonia ligase (ADP-forming) (EC 6.3.4.20), encoded by queC [LIC10288]. KEGG R09978.
- H(+) + 6-carboxy-5,6,7,8-tetrahydropterin <=> NH4(+) + 7-carboxy-7-deazaguanine in the intracellular. 6-carboxy-5,6,7,8-tetrahydropterin ammonia-lyase (EC 4.3.99.3), encoded by LIC_RS16575 [LIC13221]. KEGG R10002.
- 3 H(+) + 7-cyano-7-deazaguanine + 2 NADPH <=> 7-ammoniomethyl-7-deazaguanine + 2 NADP(+) in the intracellular. 7-aminomethyl-7-carbaguanine:NADP+ oxidoreductase (EC 1.7.1.13), encoded by queF [LIC11832] or MetaCyc_GHQI_1828_MONOMER. KEGG R07605.
- H(+) + dihydrofolate(2-) + NADPH <=> NADP(+) + (6S)-5,6,7,8-tetrahydrofolate in the intracellular. 5,6,7,8-tetrahydrofolate:NADP+ oxidoreductase (EC 1.5.1.3), no gene assigned. KEGG R00939.
- 3 H2O + 7,8-dihydroneopterin 3'-triphosphate(4-) <=> 2 H(+) + 3 phosphate + 7,8-dihydroneopterin in the intracellular. 2-Amino-4-hydroxy-6-(erythro-1,2,3-trihydroxypropyl) dihydropteridine triphosphate phosphohydrolase (alkaline optimum) (EC 3.1.3.1), encoded by LIC_RS17480 [LIC13397]. KEGG R04620.
- H(+) + triphosphate(4-) + 6-pyruvoyl-5,6,7,8-tetrahydropterin <=> H(+) + 7,8-dihydroneopterin 3'-triphosphate(4-) in the intracellular. 2-amino-4-hydroxy-6-(erythro-1,2,3-trihydroxypropyl) dihydropteridine triphosphate lyase (EC 4.2.3.12), encoded by queD [LIC10287] or MetaCyc_GHQI_286_MONOMER or MetaCyc_GHQI_1264_MONOMER. KEGG R04286.
- H(+) + H2O + 7,8-dihydroneopterin 3'-triphosphate(4-) <=> 2 H(+) + 6-carboxy-5,6,7,8-tetrahydropterin + triphosphate(4-) + acetaldehyde in the intracellular. 7,8-dihydroneopterin 3'-triphosphate acetaldehyde-lyase (6-carboxy-5,6,7,8-tetrahydropterin and triphosphate-forming) (EC 4.1.2.50), encoded by queD [LIC10287]. KEGG R09959.